One subsystem of Path2Models BMID000000141847, a genome-scale metabolic model of Listeria monocytogenes serotype 4b (strain CLIP80459): 3 reactions and 3 genes.
The model assigns no subsystems; reactions are grouped by the KEGG pathway of their KEGG reaction, so a group may be only a fragment of its pathway. Arrows are two-way because the pipeline did not curate directions.

1. ATP:D-glucose 6-phosphotransferase, EC 2.7.1.1, 2.7.1.2
   H(+) + beta-D-glucose 6-phosphate(2-) + ADP <-> ATP + D-glucopyranose  (intracellular)
   Genes: Lm4b_01347
   KEGG R00299

2. 1D-myo-Inositol 3-phosphate phosphohydrolase, EC 3.1.3.25
   H2O + 1D-myo-inositol 3-phosphate(2-) <-> myo-inositol + phosphate  (intracellular)
   Genes: Lm4b_01082
   KEGG R01187

3. alpha-D-Glucose 1-phosphate 1,6-phosphomutase, EC 5.4.2.2, 5.4.2.5
   beta-D-glucose 6-phosphate(2-) <-> alpha-D-glucose 1-phosphate(2-)  (intracellular)
   Genes: Lm4b_02444
   KEGG R08639

Genes: Lm4b_01347, Lm4b_01082, Lm4b_02444

Subsystem: Streptomycin biosynthesis